One subsystem of Path2Models BMID000000141989, a genome-scale metabolic model of Methanosarcina acetivorans (strain ATCC 35395 / DSM 2834 / JCM 12185 / C2A): 1 reaction and 1 gene.
The model assigns no subsystems; reactions are grouped by the KEGG pathway of their KEGG reaction, so a group may be only a fragment of its pathway. Arrows are two-way because the pipeline did not curate directions.

1. Glycocholate amidohydrolase, EC 3.5.1.24
   glycocholate + H2O ⇌ glycine + cholate  (intracellular)
   Genes: MetaCyc_GI2O_767_MONOMER

Subsystem: Primary bile acid biosynthesis